CP053697 (sDiegoMart/coralme): PHAs Metabolism
Organism: an organism or community that the file does not name
21 reactions and 1 gene.
The model file names no subsystems; reactions are grouped by the subsystem or pathway that their identifiers have in BiGG, VMH, KEGG or MetaCyc, so a group may be only a fragment of its pathway.

- H+ + NADPH + 3-Oxodecanoyl-CoA <-> NADP+ + (R)-Hydroxydecanoyl-CoA in the cytosol. 3R  3 Hydroxyacyl CoANADP oxidoreductase (EC 1.1.1.36, 1.1.1.100), encoded by G_PA14_25660 [HNE05_05810].
- H+ + NADPH + 3-Oxododecanoyl-CoA <-> NADP+ + (R)-3-Hydroxydodecanoyl-CoA in the cytosol. R  Hydroxyacyl CoANADP oxidoreductase (EC 1.1.1.100), encoded by G_PA14_25660 [HNE05_05810].
- H+ + NADPH + 3-Oxotetradecanoyl-CoA <-> NADP+ + (R)-3-hydroxytetradecanoyl-coa in the cytosol. 3R  3 Hydroxyacyl CoANADP oxidoreductase (EC 1.1.1.36, 1.1.1.100), encoded by G_PA14_25660 [HNE05_05810].
- H+ + NADPH + 3-Oxohexanoyl-CoA <-> NADP+ + (R)-Hydroxyhexanoyl-CoA in the cytosol. 3R  3 Hydroxyacyl CoANADP oxidoreductase (EC 1.1.1.36, 1.1.1.100), encoded by G_PA14_25660 [HNE05_05810].
- H+ + NADPH + 3-Oxooctanoyl-CoA <-> NADP+ + (R)-Hydroxyoctanoyl-CoA in the cytosol. 3R  3 Hydroxyacyl CoANADP oxidoreductase (EC 1.1.1.36, 1.1.1.100), encoded by G_PA14_25660 [HNE05_05810].
- H+ + NADPH + 3 oxo 4Z decenoyl CoA <-> NADP+ + 3 Hydroxy 4Z decenoyl CoA in the cytosol. 3R  3 Hydroxyacyl CoANADP oxidoreductase (EC 1.1.1.100), encoded by G_PA14_25660 [HNE05_05810].
- H+ + NADPH + 3 oxo 5Z 8Z tetradec dienyl CoA <-> NADP+ + 3 hydroxy 5Z 8Z tetradecedienyl CoA in the cytosol. R  Hydroxyacyl CoANADP oxidoreductase (EC 1.1.1.100), encoded by G_PA14_25660 [HNE05_05810].
- H+ + NADPH + 3 Oxophenylheptanoyl CoA <-> NADP+ + 3 Hydroxyphenylheptanoyl CoA in the cytosol. R  Hydroxyacyl CoANADP oxidoreductase (EC 1.1.1.100), encoded by G_PA14_25660 [HNE05_05810].
- H+ + NADPH + 3 oxoheptanoyl CoA <-> NADP+ + 3 Hydroxyheptanoyl CoA in the cytosol. 3R  3 Hydroxyacyl CoANADP oxidoreductase (EC 1.1.1.100), encoded by G_PA14_25660 [HNE05_05810].
- H+ + NADPH + 3 Oxophenyloctanoyl CoA <-> NADP+ + 3 Hydroxyphenyloctanoyl CoA in the cytosol. R  Hydroxyacyl CoANADP oxidoreductase (EC 1.1.1.100), encoded by G_PA14_25660 [HNE05_05810].
- H+ + NADPH + 3 oxo 5Z dodedecenyl CoA <-> NADP+ + (R)-Hydroxydodecanoyl-5-en-CoA in the cytosol. R  Hydroxyacyl CoANADP oxidoreductase (EC 1.1.1.100), encoded by G_PA14_25660 [HNE05_05810].
- H+ + NADPH + 3 Oxophenylnonanoyl CoA <-> NADP+ + 3 Hydroxyphenylnonanoyl CoA in the cytosol. R  Hydroxyacyl CoANADP oxidoreductase (EC 1.1.1.100), encoded by G_PA14_25660 [HNE05_05810].
- H+ + NADPH + 3 Oxophenylhexanoyl CoA <-> NADP+ + 3 Hydroxyphenylhexanoyl CoA in the cytosol. R  Hydroxyacyl CoANADP oxidoreductase (EC 1.1.1.100), encoded by G_PA14_25660 [HNE05_05810].
- H+ + NADPH + 3 oxo 6Z dodedecenyl CoA <-> NADP+ + 3 hydroxy 6Z dodedecenyl CoA in the cytosol. R  Hydroxyacyl CoANADP oxidoreductase (EC 1.1.1.100), encoded by G_PA14_25660 [HNE05_05810].
- H+ + NADPH + 3 Oxononanoyl CoA <-> NADP+ + 3 Hydroxynonanoyl CoA in the cytosol. 3R  3 Hydroxyacyl CoANADP oxidoreductase (EC 1.1.1.100), encoded by G_PA14_25660 [HNE05_05810].
- H+ + NADPH + 3 Oxo 6 acetylthiohexanoyl CoA <-> NADP+ + 3 Hydroxy 6 acetylthiohexanoyl CoA in the cytosol. R  Hydroxyacyl CoANADP oxidoreductase (EC 1.1.1.100), encoded by G_PA14_25660 [HNE05_05810].
- H+ + NADPH + 3 oxo 5Z tetradecenyl CoA <-> NADP+ + 3 hydroxy 5Z tetradecenyl CoA in the cytosol. R  Hydroxyacyl CoANADP oxidoreductase (EC 1.1.1.100), encoded by G_PA14_25660 [HNE05_05810].
- H+ + NADPH + 3 oxo 7Z tetradecenyl CoA <-> NADP+ + (R)-3-hydroxy-cis-myristol-7-eoyl-CoA in the cytosol. R  Hydroxyacyl CoANADP oxidoreductase (EC 1.1.1.100), encoded by G_PA14_25660 [HNE05_05810].
- H+ + NADPH + 3 Oxophenylbutanoyl CoA <-> NADP+ + 3 Hydroxyphenylbutanoyl CoA in the cytosol. R  Hydroxyacyl CoANADP oxidoreductase (EC 1.1.1.100), encoded by G_PA14_25660 [HNE05_05810].
- H+ + NADPH + 3 Oxophenylpentanoyl CoA <-> NADP+ + 3 Hydroxyphenylpentanoyl CoA in the cytosol. R  Hydroxyacyl CoANADP oxidoreductase (EC 1.1.1.100), encoded by G_PA14_25660 [HNE05_05810].
- H+ + NADPH + 3 Oxophenyldecanoyl CoA <-> NADP+ + 3 Hydroxyphenyldecanoyl CoA in the cytosol. R  Hydroxyacyl CoANADP oxidoreductase (EC 1.1.1.100), encoded by G_PA14_25660 [HNE05_05810].